One subsystem of modelSCE_hLF (edkerk/pcSecYeastSpecies), a genome-scale metabolic model of Saccharomyces cerevisiae S288C: 9745 reactions and 290 genes (part 2 of 43).
The model file names no subsystems; reactions are grouped by the subsystem or pathway that their identifiers have in BiGG, VMH, KEGG or MetaCyc, so a group may be only a fragment of its pathway.

- NADP(+) [cytoplasm] <=> NADP(+) [endoplasmic reticulum membrane]. NADP(+) transport, cytoplasm-ER membrane, no gene assigned.
- NADP(+) [cytoplasm] <=> NADP(+) [lipid particle]. NADP(+) transport, cytoplasm-lipid particle, no gene assigned.
- NADP(+) [cytoplasm] => NADP(+) [nucleus]. SAM transporting into nucleus, no gene assigned.
- NADP(+) [nucleus] => NADP(+) [cytoplasm]. SAM transporting from nucleus, no gene assigned.
- iron(2+) [extracellular] => iron(2+) [cytoplasm]. iron (II) transport, encoded by FET3 [YMR058W].
- isoamyl acetate [cytoplasm] => isoamyl acetate [extracellular]. isoamyl acetate transport, no gene assigned.
- isobutyl acetate [cytoplasm] => isobutyl acetate [extracellular]. isobutyl acetate transport, no gene assigned.
- isopentenyl diphosphate [cytoplasm] <=> isopentenyl diphosphate [mitochondrion]. isopentenyl diphosphate transport, no gene assigned.
- H+ [vacuole] + L-aspartate [vacuole] => H+ [cytoplasm] + L-aspartate [cytoplasm]. L-aspartate transport, encoded by AVT6 [YER119C].
- H+ [cytoplasm] + L-aspartate [cytoplasm] => H+ [extracellular] + L-aspartate [extracellular]. L-aspartate transport, encoded by AGP3 [YFL055W].
- H+ [extracellular] + L-aspartate [extracellular] => H+ [cytoplasm] + L-aspartate [cytoplasm]. L-aspartate transport, encoded by AGP3 [YFL055W].
- H+ [cytoplasm] + L-aspartate [cytoplasm] => H+ [extracellular] + L-aspartate [extracellular]. L-aspartate transport, encoded by GAP1 [YKR039W].
- H+ [extracellular] + L-aspartate [extracellular] => H+ [cytoplasm] + L-aspartate [cytoplasm]. L-aspartate transport, encoded by GAP1 [YKR039W].
- H+ [cytoplasm] + L-aspartate [cytoplasm] => H+ [extracellular] + L-aspartate [extracellular]. L-aspartate transport, encoded by DIP5 [YPL265W].
- H+ [extracellular] + L-aspartate [extracellular] => H+ [cytoplasm] + L-aspartate [cytoplasm]. L-aspartate transport, encoded by DIP5 [YPL265W].
- L-aspartate [cytoplasm] + L-glutamate [peroxisome] <=> L-glutamate [cytoplasm] + L-aspartate [peroxisome]. aspartate-glutamate transporter, no gene assigned.
- L-glutamate [cytoplasm] + L-aspartate [mitochondrion] => L-glutamate [mitochondrion] + L-aspartate [cytoplasm]. aspartate-glutamate transporter, encoded by AGC1 [YPR021C].
- L-glutamate [cytoplasm] => L-glutamate [mitochondrion]. L-glutamate transport, encoded by AGC1 [YPR021C].
- H+ [cytoplasm] + L-glutamate [cytoplasm] => H+ [extracellular] + L-glutamate [extracellular]. L-glutamate transport, encoded by AGP1 [YCL025C].
- H+ [extracellular] + L-glutamate [extracellular] => H+ [cytoplasm] + L-glutamate [cytoplasm]. L-glutamate transport, encoded by AGP1 [YCL025C].
- H+ [cytoplasm] + L-glutamate [cytoplasm] => H+ [extracellular] + L-glutamate [extracellular]. L-glutamate transport, encoded by AGP3 [YFL055W].
- H+ [extracellular] + L-glutamate [extracellular] => H+ [cytoplasm] + L-glutamate [cytoplasm]. L-glutamate transport, encoded by AGP3 [YFL055W].
- H+ [cytoplasm] + L-glutamate [cytoplasm] => H+ [extracellular] + L-glutamate [extracellular]. L-glutamate transport, encoded by GAP1 [YKR039W].
- H+ [extracellular] + L-glutamate [extracellular] => H+ [cytoplasm] + L-glutamate [cytoplasm]. L-glutamate transport, encoded by GAP1 [YKR039W].
- H+ [cytoplasm] + L-glutamate [cytoplasm] => H+ [extracellular] + L-glutamate [extracellular]. L-glutamate transport, encoded by DIP5 [YPL265W].
- H+ [extracellular] + L-glutamate [extracellular] => H+ [cytoplasm] + L-glutamate [cytoplasm]. L-glutamate transport, encoded by DIP5 [YPL265W].
- L-glutamate [cytoplasm] <=> L-glutamate [nucleus]. L-glutamate transport, no gene assigned.
- H+ [vacuole] + L-cystine [vacuole] => H+ [cytoplasm] + L-cystine [cytoplasm]. L-cystine transport, encoded by ERS1 [YCR075C].
- H+ [vacuole] + L-glutamate [vacuole] => H+ [cytoplasm] + L-glutamate [cytoplasm]. L-glutamate transport, encoded by AVT6 [YER119C].
- H+ [extracellular] + (S)-lactate [extracellular] => H+ [cytoplasm] + (S)-lactate [cytoplasm]. L-lactate transport, encoded by JEN1 [YKL217W].
- 2 ferricytochrome c [mitochondrion] + (S)-lactate [cytoplasm] => 2 ferrocytochrome c [mitochondrion] + pyruvate [cytoplasm]. (S)-lactate:ferricytochrome-c 2-oxidoreductase, encoded by CYC7 [YEL039C] and CYB2 [YML054C].
- ferrocytochrome c [mitochondrion] + 1.266 H+ [mitochondrion] + 0.25 oxygen [mitochondrion] => ferricytochrome c [mitochondrion] + 0.633 H+ [cytoplasm] + 0.5 H2O [mitochondrion]. ferrocytochrome-c:oxygen oxidoreductase, encoded by COX1 [Q0045] and COX2 [Q0250] and COX3 [Q0275] and COX9 [YDL067C] and CYC7 [YEL039C] and COX4 [YGL187C] and COX13 [YGL191W] and COX6 [YHR051W] and COX5B [YIL111W] and COX12 [YLR038C] and COX8 [YLR395C] and COX7 [YMR256C].
- (R)-lactate [cytoplasm] + 2 ferricytochrome c [mitochondrion] => 2 ferrocytochrome c [mitochondrion] + pyruvate [cytoplasm]. (R)-lactate:ferricytochrome-c 2-oxidoreductase, encoded by DLD1 [YDL174C] and CYC7 [YEL039C].
- ferrocytochrome c [mitochondrion] + 1.266 H+ [mitochondrion] + 0.25 oxygen [mitochondrion] => ferricytochrome c [mitochondrion] + 0.633 H+ [cytoplasm] + 0.5 H2O [mitochondrion]. ferrocytochrome-c:oxygen oxidoreductase, encoded by COX1 [Q0045] and COX2 [Q0250] and COX3 [Q0275] and COX9 [YDL067C] and CYC7 [YEL039C] and COX4 [YGL187C] and COX13 [YGL191W] and COX6 [YHR051W] and COX12 [YLR038C] and COX8 [YLR395C] and COX7 [YMR256C] and COX5A [YNL052W].
- (R)-lactate [cytoplasm] + 2 ferricytochrome c [mitochondrion] => 2 ferrocytochrome c [mitochondrion] + pyruvate [cytoplasm]. (R)-lactate:ferricytochrome-c 2-oxidoreductase, encoded by DLD1 [YDL174C] and CYC1 [YJR048W].
- ferrocytochrome c [mitochondrion] + 1.266 H+ [mitochondrion] + 0.25 oxygen [mitochondrion] => ferricytochrome c [mitochondrion] + 0.633 H+ [cytoplasm] + 0.5 H2O [mitochondrion]. ferrocytochrome-c:oxygen oxidoreductase, encoded by COX1 [Q0045] and COX2 [Q0250] and COX3 [Q0275] and COX9 [YDL067C] and COX4 [YGL187C] and COX13 [YGL191W] and COX6 [YHR051W] and COX5B [YIL111W] and CYC1 [YJR048W] and COX12 [YLR038C] and COX8 [YLR395C] and COX7 [YMR256C].
- (R)-lactate [cytoplasm] + 2 ferricytochrome c [mitochondrion] => 2 ferrocytochrome c [mitochondrion] + pyruvate [cytoplasm]. (R)-lactate:ferricytochrome-c 2-oxidoreductase, encoded by CYC7 [YEL039C] and DLD3 [YEL071W].
- ferrocytochrome c [mitochondrion] + 1.266 H+ [mitochondrion] + 0.25 oxygen [mitochondrion] => ferricytochrome c [mitochondrion] + 0.633 H+ [cytoplasm] + 0.5 H2O [mitochondrion]. ferrocytochrome-c:oxygen oxidoreductase, encoded by COX1 [Q0045] and COX2 [Q0250] and COX3 [Q0275] and COX9 [YDL067C] and COX4 [YGL187C] and COX13 [YGL191W] and COX6 [YHR051W] and CYC1 [YJR048W] and COX12 [YLR038C] and COX8 [YLR395C] and COX7 [YMR256C] and COX5A [YNL052W].
- (R)-lactate [cytoplasm] + 2 ferricytochrome c [mitochondrion] => 2 ferrocytochrome c [mitochondrion] + pyruvate [cytoplasm]. (R)-lactate:ferricytochrome-c 2-oxidoreductase, encoded by DLD3 [YEL071W] and CYC1 [YJR048W].
- ferrocytochrome c [mitochondrion] + 1.266 H+ [mitochondrion] + 0.25 oxygen [mitochondrion] => ferricytochrome c [mitochondrion] + 0.633 H+ [cytoplasm] + 0.5 H2O [mitochondrion]. ferrocytochrome-c:oxygen oxidoreductase, encoded by COX1 [Q0045] and COX2 [Q0250] and COX3 [Q0275] and COX9 [YDL067C] and COX23 [YHR116W] and COX20 [YDR231C] and COX18 [YGR062C] and COX16 [YJL003W] and COX11 [YPL132W] and COX19 [YLL018C-A]. Closed in the default model.
- 2 ferricytochrome c [mitochondrion] + (S)-lactate [cytoplasm] => 2 ferrocytochrome c [mitochondrion] + pyruvate [cytoplasm]. (S)-lactate:ferricytochrome-c 2-oxidoreductase, encoded by CYC1 [YJR048W] and CYB2 [YML054C].
- 2 ferricytochrome c [mitochondrion] + tetrathionate [cytoplasm] <=> 2 ferrocytochrome c [mitochondrion] + 2 thiosulfate [cytoplasm]. thiosulfate:ferricytochrome-c oxidoreductase, no gene assigned.
- thiosulfate [extracellular] <=> thiosulfate [cytoplasm]. thiosulfate transport, no gene assigned.
- thiosulfate [cytoplasm] <=> thiosulfate [mitochondrion]. thiosulfate transport, no gene assigned.
- pyruvate [cytoplasm] + H+ [cytoplasm] => H+ [extracellular] + pyruvate [extracellular]. pyruvate transport, encoded by JEN1 [YKL217W].
- H+ [extracellular] + pyruvate [extracellular] => pyruvate [cytoplasm] + H+ [cytoplasm]. pyruvate transport, encoded by JEN1 [YKL217W].
- pyruvate [cytoplasm] + H+ [cytoplasm] => pyruvate [mitochondrion] + H+ [mitochondrion]. pyruvate transport, encoded by MPC1 [YGL080W] and MPC3 [YGR243W].
- (R)-lactate [cytoplasm] + pyruvate [mitochondrion] => pyruvate [cytoplasm] + (R)-lactate [mitochondrion]. D-lactate/pyruvate antiport, no gene assigned. Closed in the default model.
- pyruvate [cytoplasm] + H+ [cytoplasm] => pyruvate [mitochondrion] + H+ [mitochondrion]. pyruvate transport, encoded by MPC1 [YGL080W] and MPC2 [YHR162W].
- 2 ferricytochrome c [mitochondrion] + 1.266 H+ [mitochondrion] + ubiquinol-6 [mitochondrion] => 2 ferrocytochrome c [mitochondrion] + 2.532 H+ [cytoplasm] + ubiquinone-6 [mitochondrion]. ubiquinol:ferricytochrome c reductase, encoded by COB [Q0105] and COR1 [YBL045C] and QCR7 [YDR529C] and RIP1 [YEL024W] and CYC7 [YEL039C] and QCR6 [YFR033C] and QCR9 [YGR183C] and QCR10 [YHR001W-A] and QCR8 [YJL166W] and CYT1 [YOR065W] and QCR2 [YPR191W].
- 2 ferricytochrome c [mitochondrion] + 1.266 H+ [mitochondrion] + ubiquinol-6 [mitochondrion] => 2 ferrocytochrome c [mitochondrion] + 2.532 H+ [cytoplasm] + ubiquinone-6 [mitochondrion]. ubiquinol:ferricytochrome c reductase, encoded by COB [Q0105] and COR1 [YBL045C] and QCR7 [YDR529C] and RIP1 [YEL024W] and QCR6 [YFR033C] and QCR9 [YGR183C] and QCR10 [YHR001W-A] and QCR8 [YJL166W] and CYC1 [YJR048W] and CYT1 [YOR065W] and QCR2 [YPR191W].
- (S)-lactate [cytoplasm] => (S)-lactate [mitochondrion]. L-lactate transport, encoded by JEN1 [YKL217W].
- (S)-lactate [mitochondrion] => (S)-lactate [cytoplasm]. L-lactate transport, encoded by JEN1 [YKL217W].
- H+ [extracellular] + maltose [extracellular] => H+ [cytoplasm] + maltose [cytoplasm]. maltose transport, encoded by MAL31 [YBR298C].
- H+ [extracellular] + maltose [extracellular] => H+ [cytoplasm] + maltose [cytoplasm]. maltose transport, encoded by MPH2 [YDL247W].
- H+ [extracellular] + maltose [extracellular] => H+ [cytoplasm] + maltose [cytoplasm]. maltose transport, encoded by MAL11 [YGR289C].
- H+ [extracellular] + maltose [extracellular] => H+ [cytoplasm] + maltose [cytoplasm]. maltose transport, encoded by MPH3 [YJR160C].
- N,N'-diformyldityrosine [cytoplasm] => N,N'-diformyldityrosine [extracellular]. N,N'-diformyldityrosine transport, encoded by DTR1 [YBR180W].
- NAD [cytoplasm] => NAD [mitochondrion]. NAD transport, encoded by YEA6 [YEL006W].
- NAD [cytoplasm] => NAD [mitochondrion]. NAD transport, encoded by YIA6 [YIL006W].
- NAD [cytoplasm] + dAMP [mitochondrion] => NAD [mitochondrion] + dAMP [cytoplasm]. NAD transport, encoded by YIA6 [YIL006W].
- NAD [cytoplasm] + AMP [mitochondrion] => NAD [mitochondrion] + AMP [cytoplasm]. NAD transport, encoded by YIA6 [YIL006W].
- NAD [cytoplasm] + dGMP [mitochondrion] => NAD [mitochondrion] + dGMP [cytoplasm]. NAD transport, encoded by YIA6 [YIL006W].
- H+ [cytoplasm] + ornithine [mitochondrion] => H+ [mitochondrion] + ornithine [cytoplasm]. ornithine transport, encoded by ORT1 [YOR130C].
- H+ [cytoplasm] + ornithine [cytoplasm] => H+ [extracellular] + ornithine [extracellular]. orntithine transport, encoded by CAN1 [YEL063C].
- H+ [extracellular] + ornithine [extracellular] => H+ [cytoplasm] + ornithine [cytoplasm]. orntithine transport, encoded by CAN1 [YEL063C].
- H+ [cytoplasm] + ornithine [cytoplasm] => H+ [extracellular] + ornithine [extracellular]. orntithine transport, encoded by GAP1 [YKR039W].
- H+ [extracellular] + ornithine [extracellular] => H+ [cytoplasm] + ornithine [cytoplasm]. orntithine transport, encoded by GAP1 [YKR039W].
- H+ [cytoplasm] + oxaloacetate [cytoplasm] => H+ [mitochondrion] + oxaloacetate [mitochondrion]. oxaloacetate transport, encoded by OAC1 [YKL120W].
- pentaprenyl diphosphate [cytoplasm] <=> pentaprenyl diphosphate [mitochondrion]. pentaprenyl diphosphate transport, no gene assigned.
- phenethyl acetate [cytoplasm] => phenethyl acetate [extracellular]. phenethyl acetate transport, no gene assigned.
- phosphate [extracellular] + H+ [extracellular] => H+ [cytoplasm] + phosphate [cytoplasm]. phosphate transport, encoded by PHO89 [YBR296C].
- H+ [cytoplasm] + phosphate [cytoplasm] => phosphate [extracellular] + H+ [extracellular]. phosphate transport, encoded by PHO89 [YBR296C].
- phosphate [extracellular] + H+ [extracellular] => H+ [cytoplasm] + phosphate [cytoplasm]. phosphate transport, encoded by PHO87 [YCR037C].
- H+ [cytoplasm] + phosphate [cytoplasm] => phosphate [extracellular] + H+ [extracellular]. phosphate transport, encoded by PHO87 [YCR037C].
- phosphate [extracellular] + H+ [extracellular] => H+ [cytoplasm] + phosphate [cytoplasm]. phosphate transport, encoded by PHO90 [YJL198W].
- H+ [cytoplasm] + phosphate [cytoplasm] => phosphate [extracellular] + H+ [extracellular]. phosphate transport, encoded by PHO90 [YJL198W].
- phosphate [extracellular] + H+ [extracellular] => H+ [cytoplasm] + phosphate [cytoplasm]. phosphate transport, encoded by PHO84 [YML123C].
- H+ [cytoplasm] + phosphate [cytoplasm] => phosphate [extracellular] + H+ [extracellular]. phosphate transport, encoded by PHO84 [YML123C].
- phosphate [extracellular] + H+ [extracellular] => H+ [cytoplasm] + phosphate [cytoplasm]. phosphate transport, encoded by PHO91 [YNR013C].
- H+ [cytoplasm] + phosphate [cytoplasm] => phosphate [extracellular] + H+ [extracellular]. phosphate transport, encoded by PHO91 [YNR013C].
- H+ [cytoplasm] + phosphate [cytoplasm] => H+ [mitochondrion] + phosphate [mitochondrion]. phosphate transport, encoded by PIC2 [YER053C].
- H+ [cytoplasm] + phosphate [cytoplasm] => H+ [mitochondrion] + phosphate [mitochondrion]. phosphate transport, encoded by MIR1 [YJR077C].
- H+ [extracellular] + S-adenosyl-L-methionine [extracellular] => H+ [cytoplasm] + S-adenosyl-L-methionine [cytoplasm]. S-adenosyl-L-methionine transport, encoded by SAM3 [YPL274W].
- S-adenosyl-L-methionine [cytoplasm] => S-adenosyl-L-methionine [mitochondrion]. S-adenosyl-L-methionine transport, encoded by PET8 [YNL003C].
- S-adenosyl-L-methionine [mitochondrion] => S-adenosyl-L-methionine [cytoplasm]. S-adenosyl-L-methionine transport, encoded by PET8 [YNL003C].
- S-adenosyl-L-methionine [cytoplasm] <=> S-adenosyl-L-methionine [endoplasmic reticulum membrane]. S-adenosyl-L-methionine transport, cytoplasm-ER membrane, no gene assigned.
- S-adenosyl-L-methionine [cytoplasm] <=> S-adenosyl-L-methionine [nucleus]. S-adenosyl-L-methionine transport, no gene assigned.
- S-adenosyl-L-methionine [nucleus] => S-adenosyl-L-methionine [cytoplasm]. SAM transporting from nucleus, no gene assigned.
- H+ [extracellular] + S-methyl-L-methionine [extracellular] => H+ [cytoplasm] + S-methyl-L-methionine [cytoplasm]. S-methylmethionine permease, encoded by MMP1 [YLL061W].
- H+ [extracellular] + sodium [cytoplasm] => H+ [cytoplasm] + sodium [extracellular]. sodium proton antiporter, encoded by NHX1 [YDR456W].
- H+ [cytoplasm] + sodium [extracellular] => H+ [extracellular] + sodium [cytoplasm]. sodium proton antiporter, encoded by NHX1 [YDR456W].
- H+ [extracellular] + sodium [cytoplasm] => H+ [cytoplasm] + sodium [extracellular]. sodium proton antiporter, encoded by NHA1 [YLR138W].
- H+ [cytoplasm] + sodium [extracellular] => H+ [extracellular] + sodium [cytoplasm]. sodium proton antiporter, encoded by NHA1 [YLR138W].
- sulphate [extracellular] => sulphate [cytoplasm]. sulfate uniport, encoded by SUL1 [YBR294W].
- sulphate [cytoplasm] => sulphate [endoplasmic reticulum]. Putative sulfate transporter YPR003C, encoded by YPR003C.
- sulphate [endoplasmic reticulum] => sulphate [cytoplasm]. Putative sulfate transporter YPR003C, encoded by YPR003C.
- sulphate [extracellular] => sulphate [cytoplasm]. sulfate uniport, encoded by SUL2 [YLR092W].
- sulphite [cytoplasm] => sulphite [extracellular]. sulfite transport, encoded by SSU1 [YPL092W].
- taurine [cytoplasm] <=> taurine [extracellular]. taurine transport, no gene assigned.
- TDP [cytoplasm] => TDP [mitochondrion]. thiamine diphosphate transport, encoded by TPC1 [YGR096W].
- H+ [extracellular] + thiamine [extracellular] => H+ [cytoplasm] + thiamine [cytoplasm]. thiamine transport, encoded by THI7 [YLR237W].
- H+ [extracellular] + thiamine [extracellular] => H+ [cytoplasm] + thiamine [cytoplasm]. thiamine transport, encoded by NRT1 [YOR071C].
- H+ [extracellular] + thiamine [extracellular] => H+ [cytoplasm] + thiamine [cytoplasm]. thiamine transport, encoded by THI72 [YOR192C].
- UDP-D-galactose [cytoplasm] => UDP-D-galactose [Golgi]. UDPgalactose transport, encoded by HUT1 [YPL244C].
- H+ [extracellular] + uracil [extracellular] => H+ [cytoplasm] + uracil [cytoplasm]. uracil transport, encoded by FUR4 [YBR021W].
- H+ [extracellular] + uridine [extracellular] => H+ [cytoplasm] + uridine [cytoplasm]. uridine transport, encoded by FUI1 [YBL042C].
- H2O [extracellular] => H2O [cytoplasm]. water diffusion, encoded by AQY2 [YLL052C].
- H2O [cytoplasm] => H2O [extracellular]. water diffusion, encoded by AQY2 [YLL052C].
- H2O [extracellular] => H2O [cytoplasm]. water diffusion, encoded by AQY1 [YPR192W].
- H2O [cytoplasm] => H2O [extracellular]. water diffusion, encoded by AQY1 [YPR192W].
- mannosylinositol phosphorylceramide B' (C24) [Golgi] => 0.284483 C18:0 chain [cytoplasm] + 0.368644 C24:0 chain [cytoplasm] + 1.07241 mannosylinositol phosphorylceramide backbone [Golgi]. mannosylinositol phosphorylceramide B' (C24) [Golgi] SLIME rxn, no gene assigned.
- mannosylinositol phosphorylceramide backbone [Golgi] => mannosylinositol phosphorylceramide backbone [cytoplasm]. mannosylinositol phosphorylceramide transport, no gene assigned.
- mannosylinositol phosphorylceramide B' (C26) [Golgi] => 0.284483 C18:0 chain [cytoplasm] + 0.396698 C26:0 chain [cytoplasm] + 1.10046 mannosylinositol phosphorylceramide backbone [Golgi]. mannosylinositol phosphorylceramide B' (C26) [Golgi] SLIME rxn, no gene assigned.
- mannosylinositol phosphorylceramide C (C24) [Golgi] => 0.284483 C18:0 chain [cytoplasm] + 0.368644 C24:0 chain [cytoplasm] + 1.08841 mannosylinositol phosphorylceramide backbone [Golgi]. mannosylinositol phosphorylceramide C (C24) [Golgi] SLIME rxn, no gene assigned.
- mannosylinositol phosphorylceramide C (C26) [Golgi] => 0.284483 C18:0 chain [cytoplasm] + 0.396698 C26:0 chain [cytoplasm] + 1.11646 mannosylinositol phosphorylceramide backbone [Golgi]. mannosylinositol phosphorylceramide C (C26) [Golgi] SLIME rxn, no gene assigned.
- mannosylinositol phosphorylceramide A (C24) [Golgi] => 0.284483 C18:0 chain [cytoplasm] + 0.368644 C24:0 chain [cytoplasm] + 1.05641 mannosylinositol phosphorylceramide backbone [Golgi]. mannosylinositol phosphorylceramide A (C24) [Golgi] SLIME rxn, no gene assigned.
- mannosylinositol phosphorylceramide A (C26) [Golgi] => 0.284483 C18:0 chain [cytoplasm] + 0.396698 C26:0 chain [cytoplasm] + 1.08446 mannosylinositol phosphorylceramide backbone [Golgi]. mannosylinositol phosphorylceramide A (C26) [Golgi] SLIME rxn, no gene assigned.
- mannosylinositol phosphorylceramide B (C24) [Golgi] => 0.284483 C18:0 chain [cytoplasm] + 0.368644 C24:0 chain [cytoplasm] + 1.07241 mannosylinositol phosphorylceramide backbone [Golgi]. mannosylinositol phosphorylceramide B (C24) [Golgi] SLIME rxn, no gene assigned.
- mannosylinositol phosphorylceramide B (C26) [Golgi] => 0.284483 C18:0 chain [cytoplasm] + 0.396698 C26:0 chain [cytoplasm] + 1.10046 mannosylinositol phosphorylceramide backbone [Golgi]. mannosylinositol phosphorylceramide B (C26) [Golgi] SLIME rxn, no gene assigned.
- mannosylinositol phosphorylceramide D (C24) [Golgi] => 0.284483 C18:0 chain [cytoplasm] + 0.368644 C24:0 chain [cytoplasm] + 1.1044 mannosylinositol phosphorylceramide backbone [Golgi]. mannosylinositol phosphorylceramide D (C24) [Golgi] SLIME rxn, no gene assigned.
- mannosylinositol phosphorylceramide D (C26) [Golgi] => 0.284483 C18:0 chain [cytoplasm] + 0.396698 C26:0 chain [cytoplasm] + 1.13246 mannosylinositol phosphorylceramide backbone [Golgi]. mannosylinositol phosphorylceramide D (C26) [Golgi] SLIME rxn, no gene assigned.
- myo-inositol 1,3,4,5,6-pentakisphosphate [cytoplasm] <=> myo-inositol 1,3,4,5,6-pentakisphosphate [nucleus]. 1D-myo-inositol 1,3,4,5,6-pentakisphosphate diffusion, no gene assigned.
- 1D-myo-inositol 1-phosphate [endoplasmic reticulum] <=> 1D-myo-inositol 1-phosphate [cytoplasm]. 1D-myo-inositol 1-phosphate transport, no gene assigned.
- 7-phospho-2-dehydro-3-deoxy-D-arabino-heptonic acid [cytoplasm] <=> 7-phospho-2-dehydro-3-deoxy-D-arabino-heptonic acid [mitochondrion]. 2-dehydro-3-deoxy-D-arabino-heptonate7-phohsphate transport, no gene assigned.
- 2-dehydropantoate [cytoplasm] <=> 2-dehydropantoate [mitochondrion]. 2-dehydropantoate transport, no gene assigned.
- 2-methylbutanol [cytoplasm] <=> 2-methylbutanol [extracellular]. 2-methyl-1-butanol transport, no gene assigned.
- 2-methylbutanol [cytoplasm] <=> 2-methylbutanol [mitochondrion]. 2-methyl-1-butanol transport, no gene assigned.
- 2-methylbutanal [cytoplasm] <=> 2-methylbutanal [extracellular]. 2-methylbutanal transport, no gene assigned.
- 2-methylbutanal [cytoplasm] <=> 2-methylbutanal [mitochondrion]. 2-methylbutanal transport, no gene assigned.
- isobutyraldehyde [cytoplasm] <=> isobutyraldehyde [extracellular]. 2-methylpropanal transport, no gene assigned.
- isobutyraldehyde [cytoplasm] <=> isobutyraldehyde [mitochondrion]. 2-methylpropanal transport, no gene assigned.
- 2-oxobutanoate [cytoplasm] <=> 2-oxobutanoate [mitochondrion]. 2-oxobutanoate transporter, no gene assigned.
- 2-phenylethanol [extracellular] <=> 2-phenylethanol [cytoplasm]. 2-phenylethanol transport, no gene assigned.
- 2-phenylethanol [mitochondrion] <=> 2-phenylethanol [cytoplasm]. 2-phenylethanol transport, no gene assigned.
- (2S)-2-isopropyl-3-oxosuccinate [cytoplasm] <=> (2S)-2-isopropyl-3-oxosuccinate [mitochondrion]. 3-carboxy-4-methyl-2-oxopentanoate transport, no gene assigned.
- (S)-3-methyl-2-oxopentanoate [extracellular] <=> (S)-3-methyl-2-oxopentanoate [cytoplasm]. 3-methyl-oxopentanoate trasport, no gene assigned.
- (S)-3-methyl-2-oxopentanoate [cytoplasm] <=> (S)-3-methyl-2-oxopentanoate [mitochondrion]. 3-methyl-2-oxopentanoate transport, no gene assigned.
- 3-methylbutanal [cytoplasm] <=> 3-methylbutanal [extracellular]. 3-methylbutanal transport, no gene assigned.
- 3-methylbutanal [cytoplasm] <=> 3-methylbutanal [mitochondrion]. 3-methylbutanal transport, no gene assigned.
- 3-hexaprenyl-4-hydroxybenzoic acid [cytoplasm] <=> 3-hexaprenyl-4-hydroxybenzoic acid [mitochondrion]. 3-octaprenyl-4-hydroxybenzoate transport, no gene assigned.
- 4-aminobenzoate [cytoplasm] <=> 4-aminobenzoate [extracellular]. 4-aminobenzoate transport, no gene assigned.
- 4-aminobenzoate [cytoplasm] <=> 4-aminobenzoate [mitochondrion]. 4-aminobenzoate transport, no gene assigned.
- 4-hydroxy-2-oxoglutarate [cytoplasm] <=> 4-hydroxy-2-oxoglutarate [mitochondrion]. 4-hydroxy-2-oxoglutarate transport, no gene assigned.
- 4-hydroxy-2-oxoglutarate [cytoplasm] <=> 4-hydroxy-2-oxoglutarate [peroxisome]. 4-hydroxy-2-oxoglutarate transport, no gene assigned.
- 4-hydroxybenzoate [cytoplasm] <=> 4-hydroxybenzoate [mitochondrion]. 4-hydroxybenzoate transport, no gene assigned.
- 7,8-diaminononanoate [extracellular] <=> 7,8-diaminononanoate [cytoplasm]. 7,8-diaminononanoate transport, no gene assigned.
- acetaldehyde [mitochondrion] <=> acetaldehyde [cytoplasm]. acetaldehyde transport, no gene assigned.
- acetaldehyde [extracellular] <=> acetaldehyde [cytoplasm]. acetaldehyde transport, no gene assigned.
- acetyl-CoA [cytoplasm] <=> acetyl-CoA [nucleus]. acetyl-CoA transport, no gene assigned.
- O-acetylcarnitine [peroxisome] => O-acetylcarnitine [cytoplasm]. acetylcarnitine transport, no gene assigned.
- O-acetylcarnitine [cytoplasm] + (R)-carnitine [mitochondrion] => (R)-carnitine [cytoplasm] + O-acetylcarnitine [mitochondrion]. carnithine-acetylcarnithine carrier, encoded by CRC1 [YOR100C].
- (R)-carnitine [cytoplasm] => (R)-carnitine [extracellular]. L-carnitine transport, encoded by AGP2 [YBR132C].
- (R)-carnitine [extracellular] => (R)-carnitine [cytoplasm]. L-carnitine transport, encoded by AGP2 [YBR132C].
- (R)-carnitine [cytoplasm] => (R)-carnitine [peroxisome]. carnitine transport, no gene assigned.
- (R)-carnitine [cytoplasm] + O-acetylcarnitine [peroxisome] => O-acetylcarnitine [cytoplasm] + (R)-carnitine [peroxisome]. carnitine-acetylcarnitine carrier, no gene assigned.
- O-acetylcarnitine [cytoplasm] => O-acetylcarnitine [mitochondrion]. O-acetylcarnintine transport into mitochondria, encoded by CRC1 [YOR100C].
- ADP [cytoplasm] <=> ADP [nucleus]. ADP transport, no gene assigned.
- ADP [cytoplasm] <=> ADP [endoplasmic reticulum]. ADP transport, no gene assigned.
- AMP [nucleus] <=> AMP [cytoplasm]. AMP transport, no gene assigned.
- ATP [cytoplasm] <=> ATP [nucleus]. ATP diffusion, no gene assigned.
- ATP [cytoplasm] <=> ATP [endoplasmic reticulum]. ATP transport, no gene assigned.
- bicarbonate [cytoplasm] <=> bicarbonate [nucleus]. bicarbonate transport, no gene assigned.
- CDP [cytoplasm] <=> CDP [nucleus]. CDP transport, no gene assigned.
- ceramide-1 (C24) [Golgi] <=> ceramide-1 (C24) [endoplasmic reticulum]. ceramide transport, no gene assigned.
- ceramide-2 (C24) [Golgi] <=> ceramide-2 (C24) [endoplasmic reticulum]. ceramide transport, no gene assigned.
- ceramide-4 (C24) [Golgi] <=> ceramide-4 (C24) [endoplasmic reticulum]. ceramide transport, no gene assigned.
- ceramide-1 (C26) [Golgi] <=> ceramide-1 (C26) [endoplasmic reticulum]. ceramide transport, no gene assigned.
- ceramide-2 (C26) [Golgi] <=> ceramide-2 (C26) [endoplasmic reticulum]. ceramide transport, no gene assigned.
- ceramide-4 (C26) [Golgi] <=> ceramide-4 (C26) [endoplasmic reticulum]. ceramide transport, no gene assigned.
- citrate [extracellular] <=> citrate [cytoplasm]. citrate transport, no gene assigned.
- 2-oxoglutarate [mitochondrion] + citrate [cytoplasm] => 2-oxoglutarate [cytoplasm] + citrate [mitochondrion]. AKG transporter, mitochonrial, encoded by YHM2 [YMR241W].
- 2-oxoglutarate [cytoplasm] + 2-oxoadipic acid [mitochondrion] => 2-oxoadipic acid [cytoplasm] + 2-oxoglutarate [mitochondrion]. 2-oxoadipate and 2-oxoglutarate transport, encoded by ODC2 [YOR222W].
- 2-oxoadipic acid [cytoplasm] + 2-oxoglutarate [mitochondrion] => 2-oxoglutarate [cytoplasm] + 2-oxoadipic acid [mitochondrion]. 2-oxoadipate and 2-oxoglutarate transport, encoded by ODC2 [YOR222W].
- 2-oxoglutarate [cytoplasm] + 2-oxoadipic acid [mitochondrion] => 2-oxoadipic acid [cytoplasm] + 2-oxoglutarate [mitochondrion]. 2-oxoadipate and 2-oxoglutarate transport, encoded by ODC1 [YPL134C].
- 2-oxoadipic acid [cytoplasm] + 2-oxoglutarate [mitochondrion] => 2-oxoglutarate [cytoplasm] + 2-oxoadipic acid [mitochondrion]. 2-oxoadipate and 2-oxoglutarate transport, encoded by ODC1 [YPL134C].
- 2-oxoglutarate [cytoplasm] + citrate [mitochondrion] => 2-oxoglutarate [mitochondrion] + citrate [cytoplasm]. AKG transporter, mitochonrial, encoded by YHM2 [YMR241W].
- 2-oxoglutarate [mitochondrion] + (S)-malate [cytoplasm] => 2-oxoglutarate [cytoplasm] + (S)-malate [mitochondrion]. oxoglutarate/malate exchange, encoded by ODC2 [YOR222W].
- citrate [cytoplasm] + (S)-malate [mitochondrion] => citrate [mitochondrion] + (S)-malate [cytoplasm]. citrate transport, encoded by CTP1 [YBR291C].
- citrate [mitochondrion] + (S)-malate [cytoplasm] => citrate [cytoplasm] + (S)-malate [mitochondrion]. citrate transport, encoded by CTP1 [YBR291C].
- phosphoenolpyruvate [mitochondrion] + citrate [cytoplasm] => phosphoenolpyruvate [cytoplasm] + citrate [mitochondrion]. citrate transport, encoded by CTP1 [YBR291C].
- phosphoenolpyruvate [cytoplasm] + citrate [mitochondrion] => phosphoenolpyruvate [mitochondrion] + citrate [cytoplasm]. citrate transport, encoded by CTP1 [YBR291C].
- isocitrate [mitochondrion] + citrate [cytoplasm] => citrate [mitochondrion] + isocitrate [cytoplasm]. citrate transport, encoded by CTP1 [YBR291C].
- citrate [mitochondrion] + isocitrate [cytoplasm] => isocitrate [mitochondrion] + citrate [cytoplasm]. citrate transport, encoded by CTP1 [YBR291C].
- citrate [cytoplasm] + isocitrate [peroxisome] <=> citrate [peroxisome] + isocitrate [cytoplasm]. citrate/isocitrate antiport, no gene assigned.
- citrate [peroxisome] + (S)-malate [cytoplasm] <=> citrate [cytoplasm] + (S)-malate [peroxisome]. citrate/malate antiport, no gene assigned.
- oxaloacetate [cytoplasm] + (S)-malate [peroxisome] <=> oxaloacetate [peroxisome] + (S)-malate [cytoplasm]. malate/oxaloacetate shuttle, no gene assigned.
- phosphate [mitochondrion] + (S)-malate [cytoplasm] => phosphate [cytoplasm] + (S)-malate [mitochondrion]. malate transport, encoded by DIC1 [YLR348C].
- 2-oxoglutarate [cytoplasm] + (S)-malate [extracellular] <=> (S)-malate [cytoplasm] + 2-oxoglutarate [extracellular]. alpha-ketoglutarate/malate transporter, no gene assigned.
- (S)-malate [extracellular] <=> (S)-malate [cytoplasm]. L-malate transport, no gene assigned.
- 2-oxoglutarate [mitochondrion] + (S)-malate [cytoplasm] => 2-oxoglutarate [cytoplasm] + (S)-malate [mitochondrion]. oxoglutarate/malate exchange, encoded by ODC1 [YPL134C].
- 2-oxoglutarate [cytoplasm] <=> 2-oxoglutarate [nucleus]. 2-oxoglutarate transport, no gene assigned.
- 2-oxoglutarate [extracellular] <=> 2-oxoglutarate [cytoplasm]. 2-oxoglutarate transport, no gene assigned.
- 2-oxoglutarate [cytoplasm] <=> 2-oxoglutarate [peroxisome]. AKG transporter, peroxisome, no gene assigned.
- H+ [extracellular] + phosphoenolpyruvate [extracellular] <=> H+ [cytoplasm] + phosphoenolpyruvate [cytoplasm]. Phosphoenolpyruvate transport in via proton symport, no gene assigned.
- CO2 [cytoplasm] <=> CO2 [endoplasmic reticulum]. CO2 transport, no gene assigned.
- CO2 [nucleus] <=> CO2 [cytoplasm]. CO2 transport, no gene assigned.
- CO2 [cytoplasm] <=> CO2 [peroxisome]. CO2 transport, no gene assigned.
- CO2 [cytoplasm] <=> CO2 [mitochondrion]. CO2 transport, no gene assigned.
- CO2 [cytoplasm] <=> CO2 [extracellular]. CO2 transport, no gene assigned.
- CoA [cytoplasm] <=> CoA [endoplasmic reticulum]. coenzyme A transport, no gene assigned.
- CoA [cytoplasm] <=> CoA [nucleus]. coenzyme A transport, no gene assigned.
- CoA [peroxisome] <=> CoA [cytoplasm]. coenzyme A transport, no gene assigned.
- D-erythrose 4-phosphate [cytoplasm] <=> D-erythrose 4-phosphate [mitochondrion]. D-erythrose 4-phosphate transport, no gene assigned.
- alpha-D-glucosamine 6-phosphate [extracellular] <=> alpha-D-glucosamine 6-phosphate [cytoplasm]. D-glucosamine 6-phosphate uniport, no gene assigned.
- dADP [cytoplasm] <=> dADP [nucleus]. dADP transport, no gene assigned.
- dCDP [cytoplasm] <=> dCDP [nucleus]. dCDP transport, no gene assigned.
- deamido-NAD(+) [cytoplasm] <=> deamido-NAD(+) [nucleus]. deamino-NAD+ diffusion, no gene assigned.
- 2'-deoxyadenosine [extracellular] => 2'-deoxyadenosine [cytoplasm]. deoxyadenosine transport, no gene assigned.
- deoxycytidine [extracellular] => deoxycytidine [cytoplasm]. deoxycytidine transport, no gene assigned.
- 2'-deoxyguanosine [extracellular] => 2'-deoxyguanosine [cytoplasm]. deoxyguanosine transport, no gene assigned.
- 2'-deoxyinosine [extracellular] => 2'-deoxyinosine [cytoplasm]. deoxyinosine transport, no gene assigned.
- 2'-deoxyuridine [extracellular] => 2'-deoxyuridine [cytoplasm]. deoxyuridine transport, encoded by FUI1 [YBL042C].
- dGDP [cytoplasm] <=> dGDP [nucleus]. dGDP transport, no gene assigned.
- 7,8-dihydroneopterin [cytoplasm] <=> 7,8-dihydroneopterin [mitochondrion]. dhnpt transport, no gene assigned.
- dihydrofolic acid [cytoplasm] <=> dihydrofolic acid [mitochondrion]. dihydrofolate transport, no gene assigned.
- 7,8-dihydropteroate [cytoplasm] <=> 7,8-dihydropteroate [mitochondrion]. dihydropteroate transport, no gene assigned.
- dihydroxyacetone phosphate [mitochondrion] <=> dihydroxyacetone phosphate [cytoplasm]. dihydroxyacetone phosphate transport, no gene assigned.
- dihydroxyacetone phosphate [cytoplasm] <=> dihydroxyacetone phosphate [endoplasmic reticulum membrane]. dihydroxyacetone phosphate transport, cytoplasm-ER membrane, no gene assigned.
- dihydroxyacetone phosphate [cytoplasm] <=> dihydroxyacetone phosphate [lipid particle]. dihydroxyacetone phosphate transport, cytoplasm-lipid particle, no gene assigned.
- diphosphate [cytoplasm] <=> diphosphate [peroxisome]. diphosphate transport, no gene assigned.
- dolichyl phosphate [cytoplasm] <=> dolichyl phosphate [endoplasmic reticulum]. dolichol phosphate transport, no gene assigned.
- dTTP [extracellular] <=> dTTP [cytoplasm]. dTTP uniport, no gene assigned.
- dUDP [cytoplasm] <=> dUDP [nucleus]. dUDP diffusion, no gene assigned.
- dUMP [cytoplasm] <=> dUMP [nucleus]. dUMP transport, no gene assigned.
- ergosterol [endoplasmic reticulum] <=> ergosterol [cytoplasm]. ergosterol transport, no gene assigned.
- ergosterol [cytoplasm] => ergosterol [extracellular]. ergosterol transport, encoded by PDR11 [YIL013C].
- ergosterol [extracellular] => ergosterol [cytoplasm]. ergosterol transport, encoded by PDR11 [YIL013C].
- ergosterol [cytoplasm] => ergosterol [extracellular]. ergosterol transport, encoded by AUS1 [YOR011W].
- ergosterol [extracellular] => ergosterol [cytoplasm]. ergosterol transport, encoded by AUS1 [YOR011W].
- ergosterol [cytoplasm] => ergosterol [cell envelope]. ergosterol transport, encoded by PDR11 [YIL013C].
- ergosterol [cell envelope] => ergosterol [cytoplasm]. ergosterol transport, encoded by PDR11 [YIL013C].
- ergosterol [cytoplasm] => ergosterol [cell envelope]. ergosterol transport, encoded by AUS1 [YOR011W].
- ergosterol [cell envelope] => ergosterol [cytoplasm]. ergosterol transport, encoded by AUS1 [YOR011W].
- ergosterol [cytoplasm] <=> ergosterol [lipid particle]. ergosterol transport, no gene assigned.
- ergosterol [cytoplasm] => ergosterol [cell envelope]. ergosterol transport, encoded by PDR11 [YIL013C].
- ergosterol [cell envelope] => ergosterol [cytoplasm]. ergosterol transport, encoded by PDR11 [YIL013C].
- ergosterol [cytoplasm] => ergosterol [cell envelope]. ergosterol transport, encoded by AUS1 [YOR011W].
- ergosterol [cell envelope] => ergosterol [cytoplasm]. ergosterol transport, encoded by AUS1 [YOR011W].
- ergosterol [cytoplasm] <=> ergosterol [endoplasmic reticulum membrane]. ergosterol transport, cytoplasm-ER membrane, no gene assigned.
- ergosterol [endoplasmic reticulum] <=> ergosterol [endoplasmic reticulum membrane]. ergosterol transport, ER-ER membrane, no gene assigned.
- ethanol [cytoplasm] <=> ethanol [extracellular]. ethanol transport, no gene assigned.
- ethanol [cytoplasm] <=> ethanol [mitochondrion]. ethanol transport, mitochondrial, no gene assigned.
- farnesyl diphosphate [cytoplasm] <=> farnesyl diphosphate [mitochondrion]. farnesyl diphosphate transport, no gene assigned.
- myristate [extracellular] <=> myristate [cytoplasm]. myristate (n-C14:0) transport, no gene assigned.
- myristate [cytoplasm] => myristate [peroxisome]. fatty acid transport, encoded by PXA2 [YKL188C] and PXA1 [YPL147W].
- myristate [peroxisome] => myristate [cytoplasm]. fatty acid transport, encoded by PXA2 [YKL188C] and PXA1 [YPL147W].
- myristate [cytoplasm] <=> myristate [endoplasmic reticulum membrane]. myristate transport, cytoplasm-ER membrane, no gene assigned.
- myristate [endoplasmic reticulum membrane] <=> myristate [lipid particle]. myristate transport, ER membrane-lipid particle, no gene assigned.
- formate [mitochondrion] => formate [cytoplasm]. formate transport, no gene assigned.
- formate [cytoplasm] => formate [extracellular]. formate transport, encoded by AQR1 [YNL065W].
- formate [extracellular] => formate [cytoplasm]. formate transport, encoded by AQR1 [YNL065W].
- fumarate [extracellular] <=> fumarate [cytoplasm]. formate transport, no gene assigned.
- GDP [Golgi] <=> GDP [cytoplasm]. GDP transport, no gene assigned.
- GDP [cytoplasm] <=> GDP [nucleus]. GDP transport, no gene assigned.
- glycerol 3-phosphate [cytoplasm] <=> glycerol 3-phosphate [mitochondrion]. glycerol-3-phosphate shuttle, no gene assigned.
- glycerol 3-phosphate [mitochondrion] <=> glycerol 3-phosphate [mitochondrial membrane]. glycerol 3-phosphate transport, mitochondrion-mitochondrial membrane, no gene assigned.
- glycolaldehyde [extracellular] <=> glycolaldehyde [cytoplasm]. glycoaldehyde transport, no gene assigned.
- glycolaldehyde [cytoplasm] <=> glycolaldehyde [mitochondrion]. glycoaldehyde transport, no gene assigned.
- guanosine [extracellular] => guanosine [cytoplasm]. guanosine transport, no gene assigned.
- guanosine [cytoplasm] => guanosine [mitochondrion]. guanosine transport, no gene assigned.
- H+ [extracellular] => H+ [cytoplasm]. H+ diffusion, no gene assigned.
- H+ [cytoplasm] <=> H+ [endoplasmic reticulum]. H+ diffusion, no gene assigned.
- H+ [cytoplasm] <=> H+ [Golgi]. H+ diffusion, no gene assigned.
- H+ [cytoplasm] <=> H+ [lipid particle]. H+ diffusion, no gene assigned.
- H+ [cytoplasm] <=> H+ [nucleus]. H+ diffusion, no gene assigned.
- H+ [cytoplasm] <=> H+ [peroxisome]. H+ diffusion, no gene assigned.
- H+ [cytoplasm] <=> H+ [vacuole]. H+ diffusion, no gene assigned.
- palmitate [extracellular] <=> palmitate [cytoplasm]. hexadecanoate (n-C16:0) transport, no gene assigned.
- palmitate [cytoplasm] => palmitate [peroxisome]. fatty acid transport, encoded by PXA2 [YKL188C] and PXA1 [YPL147W].
- palmitate [peroxisome] => palmitate [cytoplasm]. fatty acid transport, encoded by PXA2 [YKL188C] and PXA1 [YPL147W].

Subsystem: Transport